Mergem of Model Exported from COBRA Toolbox translated to bigg (mergem v1.1.0) (felipeg210303/GEMcompare): Transport (part 1 of 2)
Organism: an organism or community that the file does not name
260 reactions and 2 genes.
The model file names no subsystems; reactions are grouped by the subsystem or pathway that their identifiers have in BiGG, VMH, KEGG or MetaCyc, so a group may be only a fragment of its pathway.

1. D-arabinose transport via proton symport (DARBt2r)
   D-Arabinose [extracellular space] + H+ [extracellular space] <-> D-Arabinose [cytoplasm] + H+ [cytoplasm]

2. L-tartrate transport (EX_tartr_L(e))
   L-tartrate [extracellular space] <-> L-tartrate [cytoplasm]

3. Oxaloacetate transport via proton symport 2 H (OAAt2_2)
   2 H+ [extracellular space] + Oxaloacetate [extracellular space] -> 2 H+ [cytoplasm] + Oxaloacetate [cytoplasm]

4. Surfactin transport (SURFt)
   Surfactin [cytoplasm] -> Surfactin [extracellular space]

5. Cadmium (Cd+2) transport out via proton antiport (CD2t3)
   Cadmium [cytoplasm] + H+ [extracellular space] -> Cadmium [extracellular space] + H+ [cytoplasm]

6. L tryptophan reversible transport via proton symport (trpt2r)
   H+ [extracellular space] + L-Tryptophan [extracellular space] -> H+ [cytoplasm] + L-Tryptophan [cytoplasm]

7. 2  hydroxymethyl phenol transport inout via proton symport (R_2HXMPt6)
   2 Hydroxymethyl phenol [extracellular space] + H+ [extracellular space] <-> 2 Hydroxymethyl phenol [cytoplasm] + H+ [cytoplasm]
   Genes: GAP

8. 2 Phosphoglycolate transport inout via proton symport (2pglyct6)
   2-Phosphoglycolate [extracellular space] + H+ [extracellular space] <-> 2-Phosphoglycolate [cytoplasm] + H+ [cytoplasm]
   Genes: GAP

9. 3  AMP transport inout via proton symport (3ampt6)
   3 AMP [extracellular space] + H+ [extracellular space] <-> 3 AMP [cytoplasm] + H+ [cytoplasm]
   Genes: GAP

10. 3  CMP transport in via proton symport (3cmpt6)
   3 CMP [extracellular space] + H+ [extracellular space] <-> 3 CMP [cytoplasm] + H+ [cytoplasm]
   Genes: GAP

11. Guanosine 3  phsophate transport inout via proton symport (3GMPt6~)
   Guanosine 3 phosphate [extracellular space] + H+ [extracellular space] <-> Guanosine 3 phosphate [cytoplasm] + H+ [cytoplasm]
   Genes: GAP

12. 3 Phospho D glycerate transport inout via proton symport (3PGt6~)
   3-Phospho-D-glycerate [extracellular space] + H+ [extracellular space] <-> 3-Phospho-D-glycerate [cytoplasm] + H+ [cytoplasm]
   Genes: GAP

13. 3  UMP transport in via proton symport (3UMPt6~)
   3 UMP [extracellular space] + H+ [extracellular space] <-> 3 UMP [cytoplasm] + H+ [cytoplasm]
   Genes: GAP

14. 5 Methylthio D ribose transport inout via proton symport (R_5MTRt2)
   5-Methylthio-D-ribose [extracellular space] + H+ [extracellular space] <-> 5-Methylthio-D-ribose [cytoplasm] + H+ [cytoplasm]
   Genes: GAP

15. 6 Phospho D gluconate transport inout via proton symport (6PGCt6~)
   6-Phospho-D-gluconate [extracellular space] + H+ [extracellular space] <-> 6-Phospho-D-gluconate [cytoplasm] + H+ [cytoplasm]
   Genes: GAP

16. L arabinitol transport via passive diffusion (hmr_8505)
   L Arabinitol [extracellular space] <-> L Arabinitol [cytoplasm]
   Genes: GAP

17. Acetoacetate transport via proton symport (ACACt2pp~)
   Acetoacetate [extracellular space] + H+ [extracellular space] <-> Acetoacetate [cytoplasm] + H+ [cytoplasm]
   Genes: GAP

18. N-acetylneuraminate proton symport (acnamt2)
   N-Acetylneuraminate [extracellular space] + H+ [extracellular space] -> N-Acetylneuraminate [cytoplasm] + H+ [cytoplasm]
   Genes: GAP

19. AMP transport inout via proton symport (ampt6)
   AMP [extracellular space] + H+ [extracellular space] <-> AMP [cytoplasm] + H+ [cytoplasm]
   Genes: GAP

20. L arginine phosphate transport inout via proton symport (argpt6)
   L Arginine phosphate [extracellular space] + H+ [extracellular space] <-> L Arginine phosphate [cytoplasm] + H+ [cytoplasm]
   Genes: GAP

21. Chorismate transport inout via proton symport (chort2)
   Chorismate [extracellular space] + H+ [extracellular space] <-> Chorismate [cytoplasm] + H+ [cytoplasm]
   Genes: GAP

22. Citrulline reversible transport via proton symport (CITRt2r~)
   L-Citrulline [extracellular space] + H+ [extracellular space] -> L-Citrulline [cytoplasm] + H+ [cytoplasm]
   Genes: GAP

23. CMP transport inout via proton symport (CMPt6~)
   CMP [extracellular space] + H+ [extracellular space] <-> CMP [cytoplasm] + H+ [cytoplasm]
   Genes: GAP

24. Cys Gly transport in via symport (cysglyt2ir)
   Cys Gly [extracellular space] + H+ [extracellular space] -> Cys Gly [cytoplasm] + H+ [cytoplasm]

25. L cystine transport via ABC system (R_CYSTabc)
   ATP [cytoplasm] + L-Cystathionine [extracellular space] + H2O [cytoplasm] -> ADP [cytoplasm] + L-Cystathionine [cytoplasm] + H+ [cytoplasm] + Phosphate [cytoplasm]

26. Dihydroxyacetone transport via facilitated diffusion (dhatex)
   Dihydroxyacetone [extracellular space] <-> Dihydroxyacetone [cytoplasm]

27. Djenkolate transporter via ABC system (djenkabc)
   ATP [cytoplasm] + Djenkolate [extracellular space] + H2O [cytoplasm] -> ADP [cytoplasm] + Djenkolate [cytoplasm] + H+ [cytoplasm] + Phosphate [cytoplasm]
   Genes: GAP

28. DTMP transport inout via proton symport (DTMPt6~)
   DTMP [extracellular space] + H+ [extracellular space] <-> DTMP [cytoplasm] + H+ [cytoplasm]
   Genes: GAP

29. Ethanol transport out via proton antiport (etoht3)
   Ethanol [cytoplasm] + H+ [extracellular space] -> Ethanol [extracellular space] + H+ [cytoplasm]
   Genes: GAP

30. D glucosamine 6 phosphate reversible uniport (EX_gam6p_e~)
   D-Glucosamine 6-phosphate [extracellular space] <-> D-Glucosamine 6-phosphate [cytoplasm]
   Genes: GAP

31. D glutamate transport in via proton symport (glu_dt2)
   D-Glutamate [extracellular space] + H+ [extracellular space] -> D-Glutamate [cytoplasm] + H+ [cytoplasm]
   Genes: GAP

32. Glycogen transport in (Sink_glycogen)
   Glycogen [extracellular space] -> Glycogen [cytoplasm]
   Genes: GAP

33. GMP transport inout via proton symport (gmpt6)
   GMP [extracellular space] + H+ [extracellular space] <-> GMP [cytoplasm] + H+ [cytoplasm]
   Genes: GAP

34. Hydroquinone transport inout via proton symport (HQNt6~)
   H+ [extracellular space] + Hydroquinone [extracellular space] <-> H+ [cytoplasm] + Hydroquinone [cytoplasm]
   Genes: GAP

35. Lanthionine transport via ABC system (R_LANTHabc)
   ATP [cytoplasm] + H2O [cytoplasm] + Lanthionine [extracellular space] -> ADP [cytoplasm] + H+ [cytoplasm] + Lanthionine [cytoplasm] + Phosphate [cytoplasm]
   Genes: GAP

36. Lipoic acid transport via ABC system (liptabc)
   ATP [cytoplasm] + H2O [cytoplasm] + Lipoate [extracellular space] -> ADP [cytoplasm] + H+ [cytoplasm] + Lipoate [cytoplasm] + Phosphate [cytoplasm]
   Genes: GAP

37. MAN1P transport inout via proton symport (MAN1Pt6~)
   H+ [extracellular space] + D-Mannose 1-phosphate [extracellular space] <-> H+ [cytoplasm] + D-Mannose 1-phosphate [cytoplasm]
   Genes: GAP

38. MAN6P transport inout via proton symport (R_MAN6Pt6)
   H+ [extracellular space] + D-Mannose 6-phosphate [extracellular space] <-> H+ [cytoplasm] + D-Mannose 6-phosphate [cytoplasm]
   Genes: GAP

39. O2 transport  diffusion (o2tu)
   O2 [extracellular space] <-> O2 [cytoplasm]
   Genes: GAP

40. Palatinose transport in via proton symport (palat2)
   H+ [extracellular space] + Palatinose [extracellular space] -> H+ [cytoplasm] + Palatinose [cytoplasm]

41. Phosphoenolpyruvate transport in via proton symport (pept6)
   H+ [extracellular space] + Phosphoenolpyruvate [extracellular space] <-> H+ [cytoplasm] + Phosphoenolpyruvate [cytoplasm]

42. D-fructose transport via PEP:Pyr PTS (fruptspp)
   D-Fructose [extracellular space] + Phosphoenolpyruvate [cytoplasm] -> D-Fructose 1-phosphate [cytoplasm] + Pyruvate [cytoplasm]

43. Sucrose transport via PEP:Pyr PTS (sucptspp_1)
   Phosphoenolpyruvate [cytoplasm] + Sucrose [extracellular space] -> Pyruvate [cytoplasm] + Sucrose 6-phosphate [cytoplasm]

44. D-glucose transport via PEP:Pyr PTS (R_GLCpts)
   D-Glucose [extracellular space] + Phosphoenolpyruvate [cytoplasm] -> D-Glucose 6-phosphate [cytoplasm] + Pyruvate [cytoplasm]

45. Maltose transport via PEP:Pyr PTS (R_MALTpts)
   Maltose [extracellular space] + Phosphoenolpyruvate [cytoplasm] -> Maltose 6-phosphate [cytoplasm] + Pyruvate [cytoplasm]

46. N-Acetyl-D-glucosamine transport via PEP:Pyr PTS (acgapts)
   N-Acetyl-D-glucosamine [extracellular space] + Phosphoenolpyruvate [cytoplasm] -> N-Acetyl-D-glucosamine 6-phosphate [cytoplasm] + Pyruvate [cytoplasm]

47. D-mannose transport via PEP:Pyr PTS (manptspp)
   D-Mannose [extracellular space] + Phosphoenolpyruvate [cytoplasm] -> D-Mannose 6-phosphate [cytoplasm] + Pyruvate [cytoplasm]

48. Propionate transport inout via proton symport (R_PPAt6)
   H+ [extracellular space] + Propionate (n-C3:0) [extracellular space] <-> H+ [cytoplasm] + Propionate (n-C3:0) [cytoplasm]
   Genes: GAP

49. Diphosphate transport in via ABC system (ppiabc)
   ATP [cytoplasm] + H2O [cytoplasm] + Diphosphate [extracellular space] -> ADP [cytoplasm] + H+ [cytoplasm] + Phosphate [cytoplasm] + Diphosphate [cytoplasm]
   Genes: GAP

50. D O Phosphoserine transport inout via proton symport (pser_dt6)
   H+ [extracellular space] + D-O-Phosphoserine [extracellular space] <-> H+ [cytoplasm] + D-O-Phosphoserine [cytoplasm]
   Genes: GAP

51. O Phospho L serine transport in via proton symport (R_PSER_Lt6)
   H+ [extracellular space] + O-Phospho-L-serine [extracellular space] <-> H+ [cytoplasm] + O-Phospho-L-serine [cytoplasm]
   Genes: GAP

52. Raffinose transport in via proton symport (RAFFINt2~)
   H+ [extracellular space] + Raffinose [extracellular space] -> H+ [cytoplasm] + Raffinose [cytoplasm]

53. Riboflavin transport in via proton symport (ribflvt2)
   H+ [extracellular space] + Riboflavin [extracellular space] <-> H+ [cytoplasm] + Riboflavin [cytoplasm]

54. L sorbose reversible transport (R_EX_srb__L_e)
   L Sorbose [extracellular space] <-> L Sorbose [cytoplasm]
   Genes: GAP

55. Thioglycolate transport via ABC system (THIOGabc~)
   ATP [cytoplasm] + H2O [cytoplasm] + Thioglycolate [extracellular space] -> ADP [cytoplasm] + H+ [cytoplasm] + Phosphate [cytoplasm] + Thioglycolate [cytoplasm]
   Genes: GAP

56. L threonine reversible transport via proton symport (THRt6)
   H+ [extracellular space] + L-Threonine [extracellular space] -> H+ [cytoplasm] + L-Threonine [cytoplasm]

57. TMP transport inout via proton symport (R_TMPt6)
   H+ [extracellular space] + Trimetaphosphate [extracellular space] <-> H+ [cytoplasm] + Trimetaphosphate [cytoplasm]

58. UMP transport in via proton symport (UMPt6~)
   H+ [extracellular space] + UMP [extracellular space] <-> H+ [cytoplasm] + UMP [cytoplasm]
   Genes: GAP

59. Bacillaene transport out (BACILLAENEt)
   Bacillaene [cytoplasm] -> Bacillaene [extracellular space]
   Genes: GAP

60. Fengycin transport out (FENGYCINt)
   Fengycin [cytoplasm] -> Fengycin [extracellular space]
   Genes: GAP

61. Iturin A transport out (ITURINAt)
   Iturin A [cytoplasm] -> Iturin A [extracellular space]
   Genes: GAP

62. 4-Hydroxy-L-threonine Exchange (R_4HTHRtex)
   4-Hydroxy-L-threonine ->  (extracellular space)
   Genes: EX

63. EX ch4s LPAREN e RPAREN (R_CH4St)
   Methanethiol ->  (extracellular space)
   Genes: EX

64. Thiamine diphosphate transport (THMPPabc)
   ATP [cytoplasm] + H2O [cytoplasm] + Thiamine diphosphate [cytoplasm] -> ADP [cytoplasm] + Phosphate [cytoplasm] + Thiamine diphosphate [extracellular space]

65. Unspecified monosaccharide ABC transport system, ATP-binding protein;Multiple sugar ABC transporter, ATP-binding protein(BSU3255... <Preview truncated at 128 characters> (xylabc)
   ATP [cytoplasm] + H2O [cytoplasm] + D-Xylose [extracellular space] -> ADP [cytoplasm] + H+ [cytoplasm] + Phosphate [cytoplasm] + D-Xylose [cytoplasm]

66. Arsenobetaine transport in via ABC system (ARSENBabc~)
   ARSENOBETAINE [extracellular space] + ATP [cytoplasm] + H2O [cytoplasm] -> ADP [cytoplasm] + ARSENOBETAINE [cytoplasm] + H+ [cytoplasm] + Phosphate [cytoplasm]

67. Choline transport via ABC system (CHLabc~)
   ATP [cytoplasm] + Choline [extracellular space] + H2O [cytoplasm] -> ADP [cytoplasm] + Choline [cytoplasm] + H+ [cytoplasm] + Phosphate [cytoplasm]

68. L-glutamine transport via ABC system (GLNabc~)
   ATP [cytoplasm] + L-Glutamine [extracellular space] + H2O [cytoplasm] -> ADP [cytoplasm] + L-Glutamine [cytoplasm] + H+ [cytoplasm] + Phosphate [cytoplasm]

69. Arsenic efflux pump protein;Arsenical-resistance protein ACR3(BSU25790);Arsenical pump membrane protein(BSU36030) (R_EX_aso3_e~)
   Arsenite [cytoplasm] <-> Arsenite [extracellular space]

70. D-methionine transport via ABC system (METDabc~)
   ATP [cytoplasm] + H2O [cytoplasm] + D-Methionine [extracellular space] -> ADP [cytoplasm] + H+ [cytoplasm] + D-Methionine [cytoplasm] + Phosphate [cytoplasm]

71. amino acid ABC transporter, ATP-binding protein;amino acid ABC transporter, permease protein(BSU39490);Cysteine ABC transporter,... <Preview truncated at 128 characters> (rxn05304)
   ATP [cytoplasm] + L Cystine [extracellular space] + H2O [cytoplasm] -> ADP [cytoplasm] + L Cystine [cytoplasm] + H+ [cytoplasm] + Phosphate [cytoplasm]

72. Alkanesulfonates ABC transporter ATP-binding protein;Alkanesulfonates-binding protein(BSU08840);Alkanesulfonates transport syste... <Preview truncated at 128 characters> (R_ISTNTabc)
   ATP [cytoplasm] + H2O [cytoplasm] + Isethionic acid [extracellular space] -> ADP [cytoplasm] + H+ [cytoplasm] + Isethionic acid [cytoplasm] + Phosphate [cytoplasm]

73. Alkanesulfonates ABC transporter ATP-binding protein;Alkanesulfonates-binding protein(BSU08840);Alkanesulfonates transport syste... <Preview truncated at 128 characters> (sulfacabcpp)
   ATP [cytoplasm] + H2O [cytoplasm] + Sulfoacetate [extracellular space] -> ADP [cytoplasm] + H+ [cytoplasm] + Phosphate [cytoplasm] + Sulfoacetate [cytoplasm]

74. Maltose transport via ABC system (maltabcpp)
   ATP [cytoplasm] + H2O [cytoplasm] + Maltose [extracellular space] -> ADP [cytoplasm] + H+ [cytoplasm] + Maltose [cytoplasm] + Phosphate [cytoplasm]

75. L methionine R oxide transport via ABC system (metsrabc)
   ATP [cytoplasm] + H2O [cytoplasm] + L methionine R oxide [extracellular space] -> ADP [cytoplasm] + H+ [cytoplasm] + L methionine R oxide [cytoplasm] + Phosphate [cytoplasm]

76. L methionine S oxide transport via ABC system (METSOX1abc)
   ATP [cytoplasm] + H2O [cytoplasm] + L Methionine S oxide [extracellular space] -> ADP [cytoplasm] + H+ [cytoplasm] + L Methionine S oxide [cytoplasm] + Phosphate [cytoplasm]

77. L-methionine transport via ABC system (METabc~)
   ATP [cytoplasm] + H2O [cytoplasm] + L-Methionine [extracellular space] -> ADP [cytoplasm] + H+ [cytoplasm] + L-Methionine [cytoplasm] + Phosphate [cytoplasm]

78. Glycine betaine transport via ABC system (R_GLYBabc)
   ATP [cytoplasm] + Glycine betaine [extracellular space] + H2O [cytoplasm] -> ADP [cytoplasm] + Glycine betaine [cytoplasm] + H+ [cytoplasm] + Phosphate [cytoplasm]

79. Proline betaine transport in via ABC system (PROLBabc~)
   ATP [cytoplasm] + H2O [cytoplasm] + Proline betaine [extracellular space] -> ADP [cytoplasm] + H+ [cytoplasm] + Phosphate [cytoplasm] + Proline betaine [cytoplasm]

80. Ferrichrome transport via ABC system (R_FERRICHabc)
   ATP [cytoplasm] + Ferrichrome [extracellular space] + H2O [cytoplasm] -> ADP [cytoplasm] + Ferrichrome [cytoplasm] + H+ [cytoplasm] + Phosphate [cytoplasm]

81. Proline/sodium symporter PutP (TC 2.A.21.2.1)|Propionate/sodium symporter;Sodium/proline symporter(BSU06660) (prona1tm)
   Sodium [extracellular space] + L-Proline [extracellular space] <-> Sodium [cytoplasm] + L-Proline [cytoplasm]

82. Xanthine transport in via proton symport (XANt6)
   H+ [extracellular space] + Xanthine [extracellular space] <-> H+ [cytoplasm] + Xanthine [cytoplasm]

83. Cobalamin uptake in via ABC transport (cbl2abc)
   ATP [cytoplasm] + Cob II alamin [extracellular space] + H2O [cytoplasm] -> ADP [cytoplasm] + Cob II alamin [cytoplasm] + H+ [cytoplasm] + Phosphate [cytoplasm]

84. Choline sulfate transport in via ABC system (CHOLSabc_1~)
   ATP [cytoplasm] + Choline sulfate [extracellular space] + H2O [cytoplasm] -> ADP [cytoplasm] + Choline sulfate [cytoplasm] + H+ [cytoplasm] + Phosphate [cytoplasm]

85. L-carnitine transport via ABC system (R_CRNabc)
   ATP [cytoplasm] + L-Carnitine [extracellular space] + H2O [cytoplasm] -> ADP [cytoplasm] + L-Carnitine [cytoplasm] + H+ [cytoplasm] + Phosphate [cytoplasm]

86. Crotonobetaine transport in via ABC system (CTBTabc~)
   ATP [cytoplasm] + Crotonobetaine [extracellular space] + H2O [cytoplasm] -> ADP [cytoplasm] + Crotonobetaine [cytoplasm] + H+ [cytoplasm] + Phosphate [cytoplasm]

87. Ecotine transport in via ABC system (ectoabcpp)
   ATP [cytoplasm] + Ectoine [extracellular space] + H2O [cytoplasm] -> ADP [cytoplasm] + Ectoine [cytoplasm] + H+ [cytoplasm] + Phosphate [cytoplasm]

88. Gamma butyrobetaine transport in via ABC system (GBBTNabc~)
   ATP [cytoplasm] + Gamma-butyrobetaine [extracellular space] + H2O [cytoplasm] -> ADP [cytoplasm] + Gamma-butyrobetaine [cytoplasm] + H+ [cytoplasm] + Phosphate [cytoplasm]

89. L arganine reversible transport via proton symport (argt2m)
   L-Arginine [extracellular space] + H+ [extracellular space] -> L-Arginine [cytoplasm] + H+ [cytoplasm]

90. Arginine/ornithine antiporter (ARGORNt3)
   L-Arginine [extracellular space] + Ornithine [cytoplasm] <-> L-Arginine [cytoplasm] + Ornithine [extracellular space]

91. Ornithine transport in via proton symport (R_ORNt2)
   H+ [extracellular space] + Ornithine [extracellular space] -> H+ [cytoplasm] + Ornithine [cytoplasm]

92. Arginine/ornithine antiporter ArcD (R_ORNt2~)
   H+ [extracellular space] + Ornithine [extracellular space] -> H+ [cytoplasm] + Ornithine [cytoplasm]

93. Citrate transport in via Mn complex (R_CITt11)
   Citrate [extracellular space] + H+ [extracellular space] + Manganese [extracellular space] -> Citrate [cytoplasm] + H+ [cytoplasm] + Manganese [cytoplasm]

94. Citrate reversible transport via symport (CITt2r~)
   Citrate [extracellular space] + H+ [extracellular space] <-> Citrate [cytoplasm] + H+ [cytoplasm]

95. Citrate transport in via Ni complex (citt12)
   Citrate [extracellular space] + H+ [extracellular space] + Nickel [extracellular space] -> Citrate [cytoplasm] + H+ [cytoplasm] + Nickel [cytoplasm]

96. Citrate transport in via Zn complex (R_CITt15)
   Citrate [extracellular space] + H+ [extracellular space] + Zinc [extracellular space] -> Citrate [cytoplasm] + H+ [cytoplasm] + Zinc [cytoplasm]

97. Isocitrate transport inout via proton symport (ICITt2~)
   H+ [extracellular space] + Isocitrate [extracellular space] <-> H+ [cytoplasm] + Isocitrate [cytoplasm]

98. Citrate-Mg transport in via proton symport (R_CIT_Mgt)
   Citrate-Mg [extracellular space] + H+ [extracellular space] -> Citrate-Mg [cytoplasm] + H+ [cytoplasm]

99. Fumarate reversible transport via symport (fumt2r)
   Fumarate [extracellular space] + H+ [extracellular space] <-> Fumarate [cytoplasm] + H+ [cytoplasm]

100. Succinate transport via proton symport (SUCCt6)
   H+ [extracellular space] + Succinate [extracellular space] <-> H+ [cytoplasm] + Succinate [cytoplasm]

101. 1,4-dihydroxy-2-naphthoate octaprenyltransferase (EC 2.5.1.-) (rxn05267)
   1,4-Dihydroxy-2-naphthoate [cytoplasm] + All-trans-Heptaprenyl diphosphate [cytoplasm] + NAD+ [cytoplasm] -> 2-Demethylmenaquinone 7 [extracellular space] + CO2 [cytoplasm] + H+ [cytoplasm] + NADH [cytoplasm] + Diphosphate [cytoplasm]

102. Glycerol transport via channel (EX_glyc_e)
   Glycerol [cytoplasm] <-> Glycerol [extracellular space]

103. Guanine transport via diffusion (R_GUAtex~)
   Guanine [extracellular space] <-> Guanine [cytoplasm]

104. Acetoin transport via ABC system (ACTNabc~)
   R Acetoin [extracellular space] + ATP [cytoplasm] + H2O [cytoplasm] -> R Acetoin [cytoplasm] + ADP [cytoplasm] + H+ [cytoplasm] + Phosphate [cytoplasm]

105. Glutathione export via ABC system (cytoplasm to periplasm) (GTHRDabc2)
   ATP [cytoplasm] + Reduced glutathione [cytoplasm] + H2O [cytoplasm] -> ADP [cytoplasm] + Reduced glutathione [extracellular space] + H+ [cytoplasm] + Phosphate [cytoplasm]

106. Cytidine transport in via proton symport (CYTDt2~)
   Cytidine [extracellular space] + H+ [extracellular space] -> Cytidine [cytoplasm] + H+ [cytoplasm]

107. Thymidine transport in via proton symport (R_THMDt2)
   H+ [extracellular space] + Thymidine [extracellular space] -> H+ [cytoplasm] + Thymidine [cytoplasm]

108. Citrate transport via sodium symport (CITt4_1~)
   Citrate [extracellular space] + Sodium [extracellular space] -> Citrate [cytoplasm] + Sodium [cytoplasm]

109. Citrate transport via acetate antiport (CITACt~)
   Acetate [cytoplasm] + Citrate [extracellular space] -> Acetate [extracellular space] + Citrate [cytoplasm]

110. Sucrose transport (SUCt)
   Sucrose [extracellular space] -> Sucrose [cytoplasm]

111. Na+/glutamate symport (gluna1tm)
   L-Glutamate [extracellular space] + Sodium [extracellular space] -> L-Glutamate [cytoplasm] + Sodium [cytoplasm]

112. Glycerol 3 phosphate transport in via proton symport (GLY3Pt2~)
   Glycerol 3-phosphate [extracellular space] + H+ [extracellular space] -> Glycerol 3-phosphate [cytoplasm] + H+ [cytoplasm]

113. Glycerol-3-phosphate : phosphate antiporter (glyc3pt6pp)
   Glycerol 3-phosphate [extracellular space] + Phosphate [cytoplasm] -> Glycerol 3-phosphate [cytoplasm] + Phosphate [extracellular space]

114. Tripeptide transport (R_SERGLUGLNtr)
   ATP [cytoplasm] + H2O [cytoplasm] + Serine-glutamine-glycine tripeptide [extracellular space] -> ADP [cytoplasm] + H+ [cytoplasm] + Phosphate [cytoplasm] + Serine-glutamine-glycine tripeptide [cytoplasm]

115. Dipeptide transport via ABC system ala-gln (R_ALAGLNtr)
   Ala-Gln [extracellular space] + ATP [cytoplasm] + H2O [cytoplasm] -> ADP [cytoplasm] + Ala-Gln [cytoplasm] + H+ [cytoplasm] + Phosphate [cytoplasm]

116. Dipeptide transport via ABC system ala-gly (alaglytr)
   L-alanylglycine [extracellular space] + ATP [cytoplasm] + H2O [cytoplasm] -> ADP [cytoplasm] + L-alanylglycine [cytoplasm] + H+ [cytoplasm] + Phosphate [cytoplasm]

117. Dipeptide transport via ABC system ala-his (ALAHIStr~)
   Ala-His [extracellular space] + ATP [cytoplasm] + H2O [cytoplasm] -> ADP [cytoplasm] + Ala-His [cytoplasm] + H+ [cytoplasm] + Phosphate [cytoplasm]

118. Dipeptide transport via ABC system ala-leu (ALALEUt~)
   Ala-Leu [extracellular space] + ATP [cytoplasm] + H2O [cytoplasm] -> ADP [cytoplasm] + Ala-Leu [cytoplasm] + H+ [cytoplasm] + Phosphate [cytoplasm]

119. Dipeptide transport via ABC system ala-thr (ALATHRtr~)
   Ala-L-Thr-L [extracellular space] + ATP [cytoplasm] + H2O [cytoplasm] -> ADP [cytoplasm] + Ala-L-Thr-L [cytoplasm] + H+ [cytoplasm] + Phosphate [cytoplasm]

120. Gly-Cys ABC transporters (GLYCYSabc~)
   ATP [cytoplasm] + Gly-Cys [extracellular space] + H2O [cytoplasm] -> ADP [cytoplasm] + Gly-Cys [cytoplasm] + Phosphate [cytoplasm]

121. Dipeptide transport via ABC system gly-gln (glyglntr)
   ATP [cytoplasm] + Gly-Gln [extracellular space] + H2O [cytoplasm] -> ADP [cytoplasm] + Gly-Gln [cytoplasm] + H+ [cytoplasm] + Phosphate [cytoplasm]

122. Tripeptide transport (R_GLYGLYGLNtr)
   ATP [cytoplasm] + Glycine-glycine-glutamine tripeptide [extracellular space] + H2O [cytoplasm] -> ADP [cytoplasm] + Glycine-glycine-glutamine tripeptide [cytoplasm] + H+ [cytoplasm] + Phosphate [cytoplasm]

123. Gly-Leu ABC transporters (R_GLYLEUtr)
   ATP [cytoplasm] + Gly-Leu [extracellular space] + H2O [cytoplasm] -> ADP [cytoplasm] + Gly-Leu [cytoplasm] + Phosphate [cytoplasm]

124. Dipeptide transport via ABC system gly-met (R_GLYMETtr)
   ATP [cytoplasm] + Gly-Met [extracellular space] + H2O [cytoplasm] -> ADP [cytoplasm] + Gly-Met [cytoplasm] + H+ [cytoplasm] + Phosphate [cytoplasm]

125. Gly-Phe ABC transporters (glyphetr)
   ATP [cytoplasm] + Gly-Phe [extracellular space] + H2O [cytoplasm] -> ADP [cytoplasm] + Gly-Phe [cytoplasm] + Phosphate [cytoplasm]

126. Tripeptide transport (LYSGLUGLYtr~)
   ATP [cytoplasm] + H2O [cytoplasm] + Lysine-glutamine-glycine tripeptide [extracellular space] -> ADP [cytoplasm] + H+ [cytoplasm] + Lysine-glutamine-glycine tripeptide [cytoplasm] + Phosphate [cytoplasm]

127. L asparagine reversible transport via proton symport (EX_asn-L(e)~)
   L-Asparagine [extracellular space] + H+ [extracellular space] -> L-Asparagine [cytoplasm] + H+ [cytoplasm]

128. 3 aminobutyrate transport in via proton symport (R_3AMBAt2)
   3 aminobutanoic acid [extracellular space] + H+ [extracellular space] -> 3 aminobutanoic acid [cytoplasm] + H+ [cytoplasm]

129. 4 aminobutyrate reversible transport in via proton symport (GABAt2)
   4-Aminobutanoate [extracellular space] + H+ [extracellular space] -> 4-Aminobutanoate [cytoplasm] + H+ [cytoplasm]

130. L serine reversible transport via proton symport (EX_ser_L(e)~)
   H+ [extracellular space] + L-Serine [extracellular space] <-> H+ [cytoplasm] + L-Serine [cytoplasm]

131. Arsenite transporter via sodium antiport (ASO3t4)
   Arsenite [cytoplasm] + Sodium [extracellular space] -> Arsenite [extracellular space] + Sodium [cytoplasm]

132. Antimonite  transporter via uniport (ANTIMt1~~)
   Antimonite [cytoplasm] -> Antimonite [extracellular space]

133. Ferroxamine transport via ABC system (FERXAabc~)
   ATP [cytoplasm] + Ferroxamine [extracellular space] + H2O [cytoplasm] -> ADP [cytoplasm] + Ferroxamine [cytoplasm] + H+ [cytoplasm] + Phosphate [cytoplasm]